One subsystem of Model Exported from COBRA Toolbox (hongzhonglu/yeast_GEM_multi_omics_analysis), a genome-scale metabolic model of Saccharomyces cerevisiae S288C: 12 reactions and 55 genes.

reaction | equation | compartment | EC | gene rule | PMID
ATP synthase | ADP + 3 H+ + phosphate -> ATP + 2 H+ + H2O | cytoplasm | - | ATP8 [Q0080] and ATP6 [Q0085] and OLI1 [Q0130] and ATP1 [YBL099W] and ATP3 [YBR039W] and ATP16 [YDL004W] and ATP5 [YDR298C] and ATP17 [YDR377W] and ATP2 [YJR121W] and ATP7 [YKL016C] and ATP14 [YLR295C] and ATP18 [YML081C-A] and ATP4 [YPL078C] and ATP15 [YPL271W] and TIM11 [YDR322C-A] and ATP20 [YPR020W] and ATP19 [YOL077W-A] | -
inorganic diphosphatase | diphosphate + H2O -> H+ + 2 phosphate | cytoplasm | - | IPP1 [YBR011C] | -
inorganic diphosphatase | diphosphate + H2O -> H+ + 2 phosphate | cytoplasm | - | PPA2 [YMR267W] | -
NADH dehydrogenase, cytosolic/mitochondrial | H+ + NADH + ubiquinone-6 -> NAD + ubiquinol-6 | cytoplasm | - | NDE2 [YDL085W] or NDE1 [YMR145C] | -
NADH:ubiquinone oxidoreductase | H+ + NADH + ubiquinone-6 -> NAD + ubiquinol-6 | cytoplasm | - | NDI1 [YML120C] | -
polyphosphate polymerase, c | 2 ATP + H2O -> 2 ADP + H+ + polyphosphate | cytoplasm | - | VTC4 [YJL012C] | -
polyphosphate phosphohydrolase, v | H2O + polyphosphate <-> H+ + 2 phosphate | cytoplasm | - | PPX1 [YHR201C] or PPN1 [YDR452W] | -
polyphosphate phosphohydrolase, m | H2O + polyphosphate <-> H+ + 2 phosphate | cytoplasm | - | PPX1 [YHR201C] or PPN1 [YDR452W] | -
polyphosphate phosphohydrolase, n | H2O + polyphosphate <-> H+ + 2 phosphate | cytoplasm | - | PPX1 [YHR201C] or PPN1 [YDR452W] | -
ferrocytochrome-c:oxygen oxidoreductase | ferrocytochrome c + 1.266 H+ + 0.25 oxygen -> ferricytochrome c + 0.633 H+ + 0.5 H2O | cytoplasm | - | (COX1 [Q0045] and COX2 [Q0250] and COX3 [Q0275] and COX9 [YDL067C] and CYC7 [YEL039C] and COX4 [YGL187C] and COX13 [YGL191W] and COX6 [YHR051W] and COX5B [YIL111W] and COX12 [YLR038C] and COX8 [YLR395C] and COX7 [YMR256C]) or (COX1 [Q0045] and COX2 [Q0250] and COX3 [Q0275] and COX9 [YDL067C] and CYC7 [YEL039C] and COX4 [YGL187C] and COX13 [YGL191W] and COX6 [YHR051W] and COX12 [YLR038C] and COX8 [YLR395C] and COX7 [YMR256C] and COX5A [YNL052W]) or (COX1 [Q0045] and COX2 [Q0250] and COX3 [Q0275] and COX9 [YDL067C] and COX4 [YGL187C] and COX13 [YGL191W] and COX6 [YHR051W] and COX5B [YIL111W] and CYC1 [YJR048W] and COX12 [YLR038C] and COX8 [YLR395C] and COX7 [YMR256C]) or (COX1 [Q0045] and COX2 [Q0250] and COX3 [Q0275] and COX9 [YDL067C] and COX4 [YGL187C] and COX13 [YGL191W] and COX6 [YHR051W] and CYC1 [YJR048W] and COX12 [YLR038C] and COX8 [YLR395C] and COX7 [YMR256C] and COX5A [YNL052W]) or (COX1 [Q0045] and COX2 [Q0250] and COX3 [Q0275] and COX9 [YDL067C] and COX23 [YHR116W] and COX20 [YDR231C] and COX18 [YGR062C] and COX16 [YJL003W] and COX11 [YPL132W] and COX19 [YLL018C-A]) | -
ubiquinol:ferricytochrome c reductase | 2 ferricytochrome c + 1.266 H+ + ubiquinol-6 -> 2 ferrocytochrome c + 2.532 H+ + ubiquinone-6 | cytoplasm | - | (COB [Q0105] and COR1 [YBL045C] and QCR7 [YDR529C] and RIP1 [YEL024W] and CYC7 [YEL039C] and QCR6 [YFR033C] and QCR9 [YGR183C] and QCR10 [YHR001W-A] and QCR8 [YJL166W] and CYT1 [YOR065W] and QCR2 [YPR191W]) or (COB [Q0105] and COR1 [YBL045C] and QCR7 [YDR529C] and RIP1 [YEL024W] and QCR6 [YFR033C] and QCR9 [YGR183C] and QCR10 [YHR001W-A] and QCR8 [YJL166W] and CYC1 [YJR048W] and CYT1 [YOR065W] and QCR2 [YPR191W]) | -
thiosulfate:ferricytochrome-c oxidoreductase | 2 ferricytochrome c + 2 thiosulfate <-> 2 ferrocytochrome c + tetrathionate | cytoplasm | - | - | -

Genes: ATP8, ATP6, OLI1, ATP1, ATP3, ATP16, ATP5, ATP17, ATP2, ATP7, ATP14, ATP18, ATP4, ATP15, TIM11, ATP20, ATP19, COX1, COX2, COX3, COX9, CYC7, COX4, COX13, COX6, COX5B, COX12, COX8, COX7, COX5A, CYC1, COX23, COX20, COX18, COX16, COX11, COX19, COB, COR1, QCR7, RIP1, QCR6, QCR9, QCR10, QCR8, CYT1, QCR2, IPP1, PPA2, NDE2, NDE1, NDI1, VTC4, PPX1, PPN1

Subsystem: Oxidative phosphorylation